AGORA 1.03 Staphylococcus hominis subsp. hominis C80: genome-scale metabolic model of Staphylococcus hominis subsp. hominis C80
AGORA reconstructs the metabolism of human gut microbes semi-automatically (Magnusdottir et al. 2017, PMID 27893703).

The model has 1354 reactions, 1167 metabolites and 784 genes. Metabolites by compartment: cytosol 1026, extracellular space 141.

Subsystems (reactions, genes):
- Glycerophospholipid metabolism: 161, 24
- Transport, extracellular: 157, 123
- Exchange/demand reaction: 150, 110
- Fatty acid synthesis: 120, 8
- Cell wall biosynthesis: 69, 30
- Nucleotide interconversion: 67, 33
- Valine, leucine, and isoleucine metabolism: 39, 25
- Glycolysis/gluconeogenesis: 30, 39
- Folate metabolism: 30, 21
- Arginine and proline metabolism: 27, 28
- Pyrimidine synthesis: 25, 15
- Citric acid cycle: 23, 23
- Glycine, serine, alanine, and threonine metabolism: 23, 24
- Pentose phosphate pathway: 23, 20
- Methionine and cysteine metabolism: 22, 22
- Pyruvate metabolism: 21, 21
- Peptide metabolism: 18, 3
- Ubiquinone and other terpenoid-quinone biosynthesis: 17, 8
- Pyrimidine catabolism: 17, 9
- Vitamin B2 metabolism: 14, 13
- NAD metabolism: 14, 10
- Aminosugar metabolism: 13, 13
- Thiamine metabolism: 12, 12
- CoA synthesis: 11, 12
- Purine synthesis: 11, 12
- Reactions with no subsystem: 11, 20
- Phenylalanine metabolism: 11, 12
- Tryptophan metabolism: 10, 10
- Heme synthesis: 10, 10
- Purine catabolism: 9, 8
- Fatty acid oxidation: 9, 7
- Vitamin B12 metabolism: 9, 3
- Alanine and aspartate metabolism: 9, 10
- Glutamate metabolism: 9, 10
- Propanoate metabolism: 8, 7
- Lysine metabolism: 8, 7
- Fructose and mannose metabolism: 8, 9
- Vitamin B6 metabolism: 7, 6
- Galactose metabolism: 6, 7
- Butanoate metabolism: 6, 11
- Terpenoid backbone biosynthesis: 6, 3
- Squalene and cholesterol synthesis: 6, 8
- Glyoxylate and dicarboxylate metabolism: 6, 7
- Starch and sucrose metabolism: 6, 5
- Tyrosine metabolism: 5, 5
- Pentose and glucuronate interconversions: 5, 6
- Sulfur metabolism: 5, 7
- Cholesterol metabolism: 5, 4
- Histidine metabolism: 5, 7
- Nitrogen metabolism: 5, 6
- Unassigned: 5, 6
- beta-Alanine metabolism: 4, 4
- Nucleotide salvage pathway: 4, 4
- Urea cycle: 4, 4
- Biotin metabolism: 3, 5
- Oxidative phosphorylation: 3, 5
- Tetrahydrobiopterin metabolism: 3, 3
- Naphthalene degradation: 3, 1
- Inositol phosphate metabolism: 3, 1
- ROS detoxification: 3, 6
- Polycyclic aromatic hydrocarbon degradation: 2, 1
- Aminobenzoate degradation: 2, 2
- Glutathione metabolism: 2, 3
- tRNA Charging: 2, 2
- Benzoate degradation: 1, 1
- Methane metabolism: 1, 1
- Ascorbate and aldarate metabolism: 1, 1
- Lipopolysaccharide biosynthesis: 1, 1
- Taurine and hypotaurine metabolism: 1, 1
- Miscellaneous: 1, 1
- Plant polysaccharide degradation: 1, 1
- Vitamin A metabolism: 1, 1
- Lipoate metabolism: 1, 1
- Selenoamino acid metabolism: 1, 1
- Nucleotide sugar metabolism: 1, 1
- Others: 1, 1
- Bile acid synthesis: 1, 1

Biomass reaction biomass030: 0.0079397 10-Formyltetrahydrofolate + 0.0079397 2-Demethylmenaquinone 8 + 0.0079397 5-Methyltetrahydrofolate + 0.0079397 acyl carrier protein + 0.0018061 Peptidoglycan polymer (n subunits) + 0.0079397 Adenosylcobalamin + 0.0018061 Anteisoheptadecanoyllipoteichoic acid (n=24), linked, unsubstituted + 0.0018061 Anteisoheptadecanoyllipoteichoic acid (n=24), linked, N-acetyl-D-glucosamine + 0.0018061 Anteisoheptadecanoyllipoteichoic acid (n=24), linked, D-alanine substituted + 0.0018061 Anteisoheptadecanoyllipoteichoic acid (n=24), linked, glucose substituted + 0.26756 L-alanine + 0.0079397 S-Adenosyl-L-methionine + 0.1934 L-argininium(1+) + 0.14833 L-asparagine + 0.14833 L-aspartate(1-) + 41.2914 ATP + 0.0079397 calcium(2+) + 0.0079397 Chloride + 0.0085871 cardiolipin (tetraoctadecanoyl, n-C18:0) + 0.0085871 cardiolipin (14-methyl-hexadecanoyl, anteiso-C17) + 0.0085871 cardiolipin (15-methyl-hexadecanoyl, iso-C17) + 0.0079397 Coenzyme A + 0.0079397 Co2+ + 0.026124 CTP + 0.0079397 Cu2+ + 0.056954 L-cysteine + 0.018503 dATP + 0.0083756 dCTP + 0.0083756 dGTP + DNA replication + 0.018503 dTTP + 0.0079397 Flavin adenine dinucleotide oxidized + 0.0079397 Fe2+ + 0.0079397 Fe3+ + 0.26101 L-glutamine + 0.26101 L-glutamate(1-) + 0.40933 Glycine + 0.0018061 glycerol teichoic acid (n=45), linked, unsubstituted + 0.0018061 glycerol teichoic acid (n=45), linked, D-ala substituted + 0.0018061 glycerol teichoic acid (n=45), linked, glucose substituted + 0.0079397 Reduced glutathione + 0.042403 GTP + 41.257 proton + 0.081948 L-histidine + 0.0018061 Isoheptadecanoyllipoteichoic acid (n=24), linked, unsubstituted + 0.0018061 Isoheptadecanoyllipoteichoic acid (n=24), linked, N-acetyl-D-glucosamine + 0.0018061 Isoheptadecanoyllipoteichoic acid (n=24), linked, D-alanine substituted + 0.0018061 Isoheptadecanoyllipoteichoic acid (n=24), linked, glucose substituted + 0.27043 L-isoleucine + 0.0079397 potassium + 0.34746 L-leucine + 0.3237 L-lysinium(1+) + 0.1135 L-methionine + 0.0079397 magnesium + 0.0079397 Mn2+ + 0.0079397 Menaquinone 8 + 0.0079397 Nicotinamide adenine dinucleotide + 0.0079397 Nicotinamide adenine dinucleotide phosphate + 0.0085871 phosphatidylethanolamine (dioctadecanoyl, n-C18:0) + 0.0085871 Phosphatidylethanolamine (14-methyl-hexadecanoyl, anteiso-C17) + 0.0085871 Phosphatidylethanolamine (15-methyl-hexadecanoyl, iso-C17) + 0.0085871 Phosphatidylglycerol (dioctadecanoyl, n-C18:0) + 0.0085871 Phosphatidylglycerol (14-methyl-hexadecanoyl, anteiso-C17) + 0.0085871 Phosphatidylglycerol (15-methyl-hexadecanoyl, iso-C17) + 0.17619 L-phenylalanine + 0.0079397 Protoheme + 0.16103 L-proline + Protein biosynthesis + 0.0079397 Putrescine + 0.0079397 Pyridoxal 5-phosphate + 0.0079397 Ubiquinone-8 + 0.0079397 Riboflavin + RNA transcription + 0.21675 L-serine + 0.0079397 Siroheme + 0.0079397 sulfate + 0.0079397 Spermidine + 0.0018061 Stearoyllipoteichoic acid (n=24), linked, unsubstituted + 0.0018061 Stearoyllipoteichoic acid (n=24), linked, N-acetyl-D-glucosamine + 0.0018061 Stearoyllipoteichoic acid (n=24), linked, D-alanine substituted + 0.0018061 Stearoyllipoteichoic acid (n=24), linked, glucose substituted + 0.0018061 minor teichoic acid (acetylgalactosamine glucose phosphate, n=30) + 0.0079397 5,6,7,8-Tetrahydrofolate + 0.0079397 Thiamine diphosphate + 0.18684 L-threonine + 0.054496 L-tryptophan + 0.11104 L-tyrosine + 0.0018061 Undecaprenyl diphosphate + 0.028225 UTP + 0.30772 L-valine + 0.0079397 Zinc => 0.0072242 Peptidoglycan polymer (n-1 subunits) + 41.257 ADP + 0.0079397 apoprotein + Produced biomass + 0.0079397 Cobinamide + 0.0079397 5,6-Dimethylbenzimidazole + 45.354 Water + 41.2491 hydrogenphosphate + 0.1849 Diphosphate